One subsystem of AGORA2 Escherichia coli str K 12 substr MG1655, a genome-scale metabolic model of Escherichia coli str K 12 substr MG1655, version 2.01: 19 reactions and 17 genes.

- D-Fructose 1-phosphate ⇌ Dihydroxyacetone phosphate + D-Glyceraldehyde in the cytosol. D-Fructose 1-Phosphate D-Glyceraldehyde-3-Phosphate-Lyase (EC 4.1.2.13), encoded by 511145.12.peg.3020. Rhea 30854; KEGG R02568; MetaNetX MNXR99460.
- L-Fuculose 1-phosphate ⇌ Dihydroxyacetone phosphate + (S)-lactaldehyde in the cytosol. L-fuculose 1-phosphate aldolase (EC 4.1.2.17), encoded by 511145.12.peg.2900. MetaNetX MNXR82812.
- L-Rhamnulose 1-phosphate ⇌ Dihydroxyacetone phosphate + (S)-lactaldehyde in the cytosol. Rhamnulose-1-phosphate aldolase (EC 4.1.2.19), encoded by 511145.12.peg.4017. MetaNetX MNXR84117.
- L-fucose ⇌ L-fuculose in the cytosol. L-fucose isomerase (EC 5.3.1.25), encoded by 511145.12.peg.2902. MetaNetX MNXR2192.
- ATP + L-fuculose → ADP + L-Fuculose 1-phosphate + H+ in the cytosol. L-fuculokinase (EC 2.7.1.51), encoded by 511145.12.peg.2903. MetaNetX MNXR2193.
- ATP + D-Mannose → ADP + H+ + D-Mannose 6-phosphate in the cytosol. Hexokinase (D-Mannose:ATP) (EC 2.7.1.1, 2.7.1.7), no gene assigned. Rhea 11031; KEGG R01326; MetaNetX MNXR95795.
- D-Mannose 6-phosphate ⇌ D-Fructose 6-phosphate in the cytosol. Mannose-6-Phosphate Isomerase (EC 5.3.1.8), encoded by 511145.12.peg.1684. KEGG R01819; MetaNetX MNXR101382.
- D-Mannitol 1-phosphate + NAD+ ⇌ D-Fructose 6-phosphate + H+ + NADH in the cytosol. mannitol-1-phosphate 5-dehydrogenase (EC 1.1.1.17), encoded by 511145.12.peg.3718. MetaNetX MNXR83262.
- NAD+ + D-Sorbitol 6-phosphate ⇌ D-Fructose 6-phosphate + H+ + NADH in the cytosol. sorbitol-6-phosphate dehydrogenase (EC 1.1.1.140), encoded by 511145.12.peg.2796. MetaNetX MNXR84172.
- D-Mannose 1-phosphate ⇌ D-Mannose 6-phosphate in the cytosol. Phosphomannomutase (EC 5.4.2.8), encoded by 511145.12.peg.2125. Rhea 11143; KEGG R01818; MetaNetX MNXR101729.
- GDP + H+ + D-Mannose 1-phosphate → GDP-alpha-D-mannose(2-) + phosphate in the cytosol. Mannose-1-Phosphate Guanylyltransferase (GDP) (EC 2.7.7.22), encoded by 511145.12.peg.2126. Rhea 12908; KEGG R00883; MetaNetX MNXR101376.
- GDP-alpha-D-mannose(2-) → GDP-4-dehydro-6-deoxy-alpha-D-mannose(2-) + H2O in the cytosol. GDP-D-Mannose Dehydratase (EC 4.2.1.47), encoded by 511145.12.peg.2130. Rhea 23823; KEGG R00888; MetaNetX MNXR100377.
- GDP-4-dehydro-6-deoxy-alpha-D-mannose(2-) + H+ + NADPH → GDP-L-fucose(2-) + NADP+ in the cytosol. GDP-L-Fucose Synthase (EC 1.1.1.271), encoded by 511145.12.peg.2129. Rhea 18888; KEGG R05692; MetaNetX MNXR100108.
- H2O + mannotriose (beta-1,4) ⇌ D-Galactose + Melibiose in the cytosol. Alpha-galactosidase (EC 3.2.1.22), encoded by 511145.12.peg.4250. MetaNetX MNXR79744.
- L-Rhamnose ⇌ L-Rhamnulose in the cytosol. L-rhamnose isomerase (EC 5.3.1.14), encoded by 511145.12.peg.4018. MetaNetX MNXR4630.
- ATP + L-Rhamnulose → ADP + H+ + L-Rhamnulose 1-phosphate in the cytosol. rhamnulokinase (EC 2.7.1.5), encoded by 511145.12.peg.4019. MetaNetX MNXR4631.
- NAD+ + D-glucitol → D-Fructose + H+ + NADH in the cytosol. D-Sorbitol Dehydrogenase (D-Fructose Producing) (EC 1.1.1.14, 1.1.1.15), encoded by 511145.12.peg.4505. KEGG R00875; MetaNetX MNXR104283.
- ATP + D-Fructose → ADP + D-Fructose 6-phosphate + H+ in the cytosol. Hexokinase (D-Fructose:ATP) (EC 2.7.1.1, 2.7.1.4), no gene assigned. KEGG R00867; MetaNetX MNXR100614.
- D-glucose ⇌ D-Fructose in the cytosol. xylose isomerase (EC 5.3.1.5), encoded by 511145.12.peg.3680. MetaNetX MNXR93649.

Subsystem: Fructose and mannose metabolism